One subsystem of AGORA2 Acinetobacter baumannii OIFC074, a genome-scale metabolic model of Acinetobacter baumannii OIFC074, version 2.01: 3 reactions and 2 genes.

reaction | equation | compartment | EC | gene rule | PMID
Guanine Phosphoribosyltransferase | Guanine + 5-Phospho-alpha-D-ribose 1-diphosphate -> GMP + Diphosphate | cytosol | 2.4.2.22, 2.4.2.7, 2.4.2.8 | ACIN5074_RS11880 | -
Hypoxanthine Phosphoribosyltransferase (Hypoxanthine) | Hypoxanthine + 5-Phospho-alpha-D-ribose 1-diphosphate -> IMP + Diphosphate | cytosol | 2.4.2.8 | ACIN5074_RS11880 | -
uracil phosphoribosyltransferase | 5-Phospho-alpha-D-ribose 1-diphosphate + uracil -> Diphosphate + UMP | cytosol | 2.4.2.9 | ACIN5074_RS14640 and unknown gene | -

Subsystem: Nucleotide salvage pathway